Methionine and cysteine metabolism in Escherichia coli FRIK1985
Subsystem of AGORA2 Escherichia coli FRIK1985, a genome-scale metabolic model of Escherichia coli FRIK1985, version 2.01. It holds 30 reactions and 42 genes.

1. homoserine O-succinyltransferase (HSST), EC 2.3.1.46
   L-homoserine + Succinyl-CoA → CoA + O-Succinyl-L-homoserine  (cytosol)
   Genes: 1005476.3.4997.peg

2. O-succinylhomoserine lyase reversible (SHSL1r), EC 4.2.99.9
   L-cysteine + O-Succinyl-L-homoserine ⇌ L-cystathionine + H+ + Succinate  (cytosol)
   Genes: WP_001301705.1 or ECFRIK1985_RS27490

3. cystathionine b-lyase (CYSTL), EC 4.4.1.8
   L-cystathionine + H2O → L-homocysteine + Ammonium + Pyruvate  (cytosol)
   Genes: ECFRIK1985_RS22215 or WP_001302355.1

4. Adenosylhomocysteinase (AHC), EC 3.3.1.1
   S-Adenosyl-L-homocysteine + H2O ⇌ Adenosine + L-homocysteine  (cytosol)
   Genes: WP_000891621.1

5. Cystathionine Beta-Synthase (CYSTS), EC 4.2.1.22
   L-homocysteine + L-serine → L-cystathionine + H2O  (cytosol)
   Genes: 1005476.3.3333_5.peg or 1005476.3.3340_7.peg

6. Methionine Synthase (METS), EC 2.1.1.13
   5-Methyltetrahydrofolate + L-homocysteine → H+ + L-methionine + 5,6,7,8-Tetrahydrofolate  (cytosol)
   Genes: 1005476.3.5003.peg

7. Methionine Adenosyltransferase (METAT), EC 2.5.1.6
   ATP + H2O + L-methionine → S-Adenosyl-L-methionine + phosphate + Diphosphate  (cytosol)
   Genes: ECFRIK1985_RS21830 or ECFRIK1985_RS34620

8. Methyltransferase (5MTHCYST), EC 2.1.1.-
   5 Methyltetrahydropteroyltri L glutamate + S-Adenosyl-L-homocysteine + H+ ⇌ S-Adenosyl-L-methionine + Tetrahydropteroyltri L glutamate  (cytosol)
   Genes: WP_000153906.1 or ECFRIK1985_RS26875

9. S-adenosyl-L-methionine:(S)-coclaurine-N-methyltransferase (AMETCMT)
   S-Adenosyl-L-methionine + (S)-Coclaurine ⇌ S-Adenosyl-L-homocysteine + H+ + (S)-N-Methylcoclaurine  (cytosol)
   Genes: WP_001286577.1 or ECFRIK1985_RS12315

10. S-adenosylhomocysteine nucleosidase reversible (AHCYSNS_r), EC 3.2.2.9
   S-Adenosyl-L-homocysteine + H2O ⇌ Adenine + S-Ribosyl-L-homocysteine  (cytosol)
   Genes: ECFRIK1985_RS01975 and ECFRIK1985_RS01975

11. S-ribosylhomocysteine cleavage enzyme (RHCCE), EC 4.4.1.21
   S-Ribosyl-L-homocysteine → 4,5-dihydroxy-2,3-pentanedione + L-homocysteine  (cytosol)
   Genes: WP_001130215.1 or ECFRIK1985_RS20360

12. 5 methyltetrahydropteroyltriglutamate homocysteine S methyltransferase (MTHPTGHM), EC 2.1.1.14
   5 Methyltetrahydropteroyltri L glutamate + L-homocysteine → L-methionine + Tetrahydropteroyltri L glutamate  (cytosol)
   Genes: 1005476.3.4815_18.peg

13. methionine g lyase (METGL), EC 4.4.1.11
   H2O + L-methionine → 2-Oxobutanoate + Methanethiol + Ammonium  (cytosol)
   Genes: ECFRIK1985_RS15060

14. O-succinylhomoserine lyase (elimination), reversible (SHSL4r), EC 4.2.99.9
   H2O + O-Succinyl-L-homoserine ⇌ 2-Oxobutanoate + H+ + Ammonium + Succinate  (cytosol)
   Genes: WP_001301705.1 or ECFRIK1985_RS27490

15. L-methionine methanethiol-lyase (METML)
   L-methionine ⇌ 2-Aminobut-2-enoate + Methanethiol  (cytosol)
   Genes: ECFRIK1985_RS15060

16. L-methionine-S-oxide reductase, reversible (METSOXR1r), EC 1.8.4.13, 1.8.4.14
   L-Methionine Sulfoxide + Reduced thioredoxin ⇌ H2O + L-methionine + Oxidized thioredoxin  (cytosol)
   Genes: ECFRIK1985_RS29035

17. cysteine synthase (Thiosulfate) (CYSS3r), EC 2.5.1.47
   O-Acetyl-L-serine + Reduced thioredoxin + thiosulfate(2-) ⇌ Acetate + L-cysteine + H+ + Sulfite + Oxidized thioredoxin  (cytosol)
   Genes: ECFRIK1985_RS19050

18. Cysteine Desulfhydrase (CYSDS), EC 4.4.1.1
   L-cysteine + H2O → Hydrogen sulfide + Ammonium + Pyruvate  (cytosol)
   Genes: WP_001302355.1 or ECFRIK1985_RS22215

19. cysteine synthase (CYSS), EC 2.5.1.47
   O-Acetyl-L-serine + Hydrogen sulfide → Acetate + L-cysteine + H+  (cytosol)
   Genes: 1005476.3.3333_5.peg or 1005476.3.3340_7.peg

20. Cysteine Transaminase (CYSTA), EC 2.6.1.1, 2.6.1.3
   2-Oxoglutarate + L-cysteine ⇌ L-glutamate + 3-mercaptopyruvate  (cytosol)
   Genes: WP_000612040.1

21. 2-keto-4-methylthiobutyrate transamination (UNK3), EC 2.6.1.5, 2.6.1.57
   2-keto-4-methylthiobutyrate + L-glutamate → 2-Oxoglutarate + L-methionine  (cytosol)
   Genes: ECFRIK1985_RS04610

22. 3-Mercaptopyruvate:Cyanide Sulfurtransferase (HMR_6515), EC 2.8.1.2
   3-mercaptopyruvate + Sulfite → Pyruvate + thiosulfate(2-)  (cytosol)
   Genes: ECFRIK1985_RS05820 or WP_000951221.1

23. 3-sulfolactate bisulfite-lyase (SLBSL)
   3-Sulfolactate ⇌ H+ + Pyruvate + Sulfite  (cytosol)
   Genes: ECFRIK1985_RS13485 or WP_001237796.1

24. 3-Mercaptolactate:NAD+ Oxidoreductase (MCLOR), EC 1.1.1.27
   3-Mercaptolactate + NAD+ ⇌ H+ + 3-mercaptopyruvate + NADH  (cytosol)
   Genes: ECFRIK1985_RS25390

25. 3-Mercaptopyruvate Sulfurtransferase (MCPST), EC 2.8.1.2
   hydrogen cyanide + 3-mercaptopyruvate → H+ + Pyruvate + thiocyanate  (cytosol)
   Genes: ECFRIK1985_RS05820 or WP_000951221.1

26. O-Acetyl-L-homoserine succinate-lyase (adding cysteine) (METB1), EC 2.5.1.48
   O-Acetyl-L-homoserine + L-cysteine → Acetate + L-cystathionine + H+  (cytosol)
   Genes: 1005476.3.4933.peg

27. S-adenosyl-L-methionine:S-adenosyl-L-methionine 3-amino-3-carboxypropyltransferase (AMTH3A3CPT)
   3 S-Adenosyl-L-methionine ⇌ 3 5-Methylthioadenosine + 4 H+ + Nicotianamine  (cytosol)
   Genes: ECFRIK1985_RS19050

28. RE3009C
   Phosphoadenosine phosphosulfate + Reduced thioredoxin → 2 H+ + adenosine 3,5-bismonophosphate(4-) + Sulfite + Oxidized thioredoxin  (cytosol)
   Genes: (unknown gene and ECFRIK1985_RS20750) or (WP_000534648.1 or WP_000213028.1 or WP_000526515.1)

29. Serine acetyltransferase (EC 2.3.1.30) (SERATi)
   Acetyl-CoA + L-serine → O-Acetyl-L-serine + CoA  (cytosol)
   Genes: 1005476.3.2612_1.peg or 1005476.3.4563_1.peg or 1005476.3.572_4.peg

30. L-Serine Ammonia-Lyase Ec:4.3.1.17 (r0060)
   L-serine → Ammonium + Pyruvate  (cytosol)
   Genes: (WP_000624305.1 or WP_000622104.1) or ((ECFRIK1985_RS22740 or ECFRIK1985_RS20950 or ECFRIK1985_RS14350) and (ECFRIK1985_RS14350 or ECFRIK1985_RS22740 or ECFRIK1985_RS20950))

Genes: WP_000153906.1, ECFRIK1985_RS26875, WP_000891621.1, ECFRIK1985_RS01975, WP_001286577.1, ECFRIK1985_RS12315, ECFRIK1985_RS19050, WP_001302355.1, ECFRIK1985_RS22215, 1005476.3.3333_5.peg, 1005476.3.3340_7.peg, WP_000612040.1, ECFRIK1985_RS05820, WP_000951221.1, 1005476.3.4997.peg, ECFRIK1985_RS25390, ECFRIK1985_RS21830, ECFRIK1985_RS34620, 1005476.3.4933.peg, ECFRIK1985_RS15060, 1005476.3.5003.peg, ECFRIK1985_RS29035, 1005476.3.4815_18.peg, ECFRIK1985_RS20750, WP_000534648.1, WP_000213028.1, WP_000526515.1, WP_001130215.1, ECFRIK1985_RS20360, 1005476.3.2612_1.peg, 1005476.3.4563_1.peg, 1005476.3.572_4.peg, WP_001301705.1, ECFRIK1985_RS27490, ECFRIK1985_RS13485, WP_001237796.1, ECFRIK1985_RS04610, WP_000624305.1, WP_000622104.1, ECFRIK1985_RS22740, ECFRIK1985_RS20950, ECFRIK1985_RS14350